A KEGG organism pathway
Organism: Chlamydia trachomatis L2b/Ams3 (Prokaryotes > Bacteria > Chlamydiota > Chlamydia)
Derived from the reference map by orthology, which does not show that the pathway is active here.
Only part of this genome's gene assignments is listed here. (part 1 of 2)

Reaction sequence 1:
1. beta-D-Glucose 6-phosphate <=> D-Glucono-1,5-lactone 6-phosphate. beta-D-Glucose 6-phosphate + NADP+ <=> D-Glucono-1,5-lactone 6-phosphate + NADPH + H+ (R02736, EC 1.1.1.363, 1.1.1.49). Catalysed by glucose-6-phosphate 1-dehydrogenase: L2BAMS3_00186. Alternatively: beta-D-Glucose 6-phosphate + NAD+ <=> D-Glucono-1,5-lactone 6-phosphate + NADH + H+ (R10907, EC 1.1.1.363). Catalysed by glucose-6-phosphate 1-dehydrogenase: L2BAMS3_00186.
2. D-Glucono-1,5-lactone 6-phosphate <=> 6-Phospho-D-gluconate. D-Glucono-1,5-lactone 6-phosphate + H2O <=> 6-Phospho-D-gluconate (R02035, EC 3.1.1.31). Catalysed by 6-phosphogluconolactonase: L2BAMS3_00187.
3. 6-Phospho-D-gluconate <=> D-Ribulose 5-phosphate. 6-Phospho-D-gluconate + NADP+ <=> D-Ribulose 5-phosphate + CO2 + NADPH + H+ (R01528, EC 1.1.1.44). Catalysed by 6-phosphogluconate dehydrogenase: L2BAMS3_00066. Alternatively: 6-Phospho-D-gluconate + NAD+ <=> D-Ribulose 5-phosphate + CO2 + NADH + H+ (R10221, EC 1.1.1.343). Catalysed by 6-phosphogluconate dehydrogenase: L2BAMS3_00066.
4. D-Ribulose 5-phosphate <=> D-Xylulose 5-phosphate (R01529, EC 5.1.3.1). Catalysed by ribulose-phosphate 3-epimerase: L2BAMS3_00123.
5. From the product of step 3: D-Ribulose 5-phosphate <=> D-Ribose 5-phosphate. D-Ribose 5-phosphate <=> D-Ribulose 5-phosphate (R01056, EC 5.3.1.6). Catalysed by ribose 5-phosphate isomerase A: L2BAMS3_00216.
6. D-Ribose 5-phosphate + D-Xylulose 5-phosphate <=> Sedoheptulose 7-phosphate + D-Glyceraldehyde 3-phosphate. Sedoheptulose 7-phosphate + D-Glyceraldehyde 3-phosphate <=> D-Ribose 5-phosphate + D-Xylulose 5-phosphate (R01641, EC 2.2.1.1). Catalysed by transketolase: L2BAMS3_00797.
7. Sedoheptulose 7-phosphate + D-Glyceraldehyde 3-phosphate <=> D-Erythrose 4-phosphate + D-Fructose 6-phosphate (R08575, EC 2.2.1.2). Catalysed by transaldolase: L2BAMS3_00318.
8. D-Erythrose 4-phosphate + D-Xylulose 5-phosphate <=> D-Fructose 6-phosphate + D-Glyceraldehyde 3-phosphate. D-Fructose 6-phosphate + D-Glyceraldehyde 3-phosphate <=> D-Erythrose 4-phosphate + D-Xylulose 5-phosphate (R01067, EC 2.2.1.1). Catalysed by transketolase: L2BAMS3_00797.
9. D-Fructose 6-phosphate <=> alpha-D-Glucose 6-phosphate. alpha-D-Glucose 6-phosphate <=> D-Fructose 6-phosphate (R13199, EC 5.3.1.9). Catalysed by glucose-6-phosphate isomerase: L2BAMS3_00391.
10. alpha-D-Glucose 6-phosphate <=> beta-D-Glucose 6-phosphate (R02739, EC 5.3.1.9). Catalysed by glucose-6-phosphate isomerase: L2BAMS3_00391.

Reaction sequence 2:
1. Phosphoenolpyruvate + D-Erythrose 4-phosphate <=> 2-Dehydro-3-deoxy-D-arabino-heptonate 7-phosphate. Phosphoenolpyruvate + D-Erythrose 4-phosphate + H2O <=> 2-Dehydro-3-deoxy-D-arabino-heptonate 7-phosphate + Orthophosphate (R01826, EC 2.5.1.54). Catalysed by 3-deoxy-7-phosphoheptulonate synthase: L2BAMS3_00395.
2. 2-Dehydro-3-deoxy-D-arabino-heptonate 7-phosphate <=> 3-Dehydroquinate. 2-Dehydro-3-deoxy-D-arabino-heptonate 7-phosphate <=> 3-Dehydroquinate + Orthophosphate (R03083, EC 4.2.3.4). Catalysed by 3-dehydroquinate synthase: L2BAMS3_00382.
3. 3-Dehydroquinate <=> 3-Dehydroshikimate. 3-Dehydroquinate <=> 3-Dehydroshikimate + H2O (R03084, EC 4.2.1.10). Catalysed by 3-dehydroquinate dehydratase / shikimate dehydrogenase: L2BAMS3_00383.
4. 3-Dehydroshikimate <=> Shikimate. Shikimate + NADP+ <=> 3-Dehydroshikimate + NADPH + H+ (R02413, EC 1.1.1.25). Catalysed by 3-dehydroquinate dehydratase / shikimate dehydrogenase: L2BAMS3_00383.
5. Shikimate <=> Shikimate 3-phosphate. ATP + Shikimate <=> ADP + Shikimate 3-phosphate (R02412, EC 2.7.1.71). Catalysed by shikimate kinase: L2BAMS3_00380.
6. Shikimate 3-phosphate <=> 5-O-(1-Carboxyvinyl)-3-phosphoshikimate. Phosphoenolpyruvate + Shikimate 3-phosphate <=> Orthophosphate + 5-O-(1-Carboxyvinyl)-3-phosphoshikimate (R03460, EC 2.5.1.19). Catalysed by 3-phosphoshikimate 1-carboxyvinyltransferase: L2BAMS3_00379.
7. 5-O-(1-Carboxyvinyl)-3-phosphoshikimate <=> Chorismate. 5-O-(1-Carboxyvinyl)-3-phosphoshikimate <=> Chorismate + Orthophosphate (R01714, EC 4.2.3.5). Catalysed by chorismate synthase: L2BAMS3_00381.

Reaction sequence 3:
1. D-Fructose 6-phosphate <=> D-Glucosamine 6-phosphate. L-Glutamine + D-Fructose 6-phosphate <=> L-Glutamate + D-Glucosamine 6-phosphate (R00768, EC 2.6.1.16). Catalysed by glutamine---fructose-6-phosphate transaminase (isomerizing): L2BAMS3_00868.
2. D-Glucosamine 6-phosphate <=> alpha-D-Glucosamine 1-phosphate. alpha-D-Glucosamine 1-phosphate <=> D-Glucosamine 6-phosphate (R02060, EC 5.4.2.10). Catalysed by phosphoglucosamine mutase: L2BAMS3_00867.
3. alpha-D-Glucosamine 1-phosphate <=> N-Acetyl-alpha-D-glucosamine 1-phosphate. Acetyl-CoA + alpha-D-Glucosamine 1-phosphate <=> CoA + N-Acetyl-alpha-D-glucosamine 1-phosphate (R05332, EC 2.3.1.157). Catalysed by glucosamine-1-phosphate N-acetyltransferase: L2BAMS3_00659.
4. N-Acetyl-alpha-D-glucosamine 1-phosphate <=> UDP-N-acetyl-alpha-D-glucosamine. UTP + N-Acetyl-alpha-D-glucosamine 1-phosphate <=> Diphosphate + UDP-N-acetyl-alpha-D-glucosamine (R00416, EC 2.7.7.23). Catalysed by UDP-N-acetylglucosamine/UDP-N-acetylgalactosamine diphosphorylase: L2BAMS3_00755.

Reaction sequence 4:
1. Phosphatidate <=> CDP-diacylglycerol. CTP + Phosphatidate <=> Diphosphate + CDP-diacylglycerol (R01799, EC 2.7.7.41). Catalysed by phosphatidate cytidylyltransferase: L2BAMS3_00470.
2. CDP-diacylglycerol <=> Phosphatidylserine. CDP-diacylglycerol + L-Serine <=> CMP + Phosphatidylserine (R01800, EC 2.7.8.8). Catalysed by CDP-diacylglycerol---serine O-phosphatidyltransferase: L2BAMS3_00879.
3. Phosphatidylserine <=> Phosphatidylethanolamine. Phosphatidylserine <=> Phosphatidylethanolamine + CO2 (R02055, EC 4.1.1.65). Catalysed by phosphatidylserine decarboxylase: L2BAMS3_00738.

Reaction sequence 5 (genes listed for only part of it):
1. D-Glucose 1-phosphate <=> UDP-glucose. Reaction R00289.
2. UDP-glucose <=> Amylose. Reaction R00292.
3. From the substrate of step 1: D-Glucose 1-phosphate <=> ADP-glucose. ATP + D-Glucose 1-phosphate <=> Diphosphate + ADP-glucose (R00948, EC 2.7.7.27). Catalysed by glucose-1-phosphate adenylyltransferase: L2BAMS3_00513.
4. ADP-glucose <=> Amylose. ADP-glucose + Amylose <=> ADP + Amylose (R02421, EC 2.4.1.21). Catalysed by starch synthase: L2BAMS3_00846.
5. Amylose <=> Starch (R02110, EC 2.4.1.18). Catalysed by 1,4-alpha-glucan branching enzyme: L2BAMS3_00925.

Reaction sequence 6 (genes listed for only part of it):
1. D-Glyceraldehyde 3-phosphate + Pyruvate <=> 1-Deoxy-D-xylulose 5-phosphate. Pyruvate + D-Glyceraldehyde 3-phosphate <=> 1-Deoxy-D-xylulose 5-phosphate + CO2 (R05636, EC 2.2.1.7). Catalysed by 1-deoxy-D-xylulose-5-phosphate synthase: L2BAMS3_00341.
2. 1-Deoxy-D-xylulose 5-phosphate <=> 2-C-Methyl-D-erythritol 4-phosphate. 2-C-Methyl-D-erythritol 4-phosphate + NADP+ <=> 1-Deoxy-D-xylulose 5-phosphate + NADPH + H+ (R05688, EC 1.1.1.267). Catalysed by 1-deoxy-D-xylulose-5-phosphate reductoisomerase: L2BAMS3_00074.
3. 2-C-Methyl-D-erythritol 4-phosphate <=> 4-(Cytidine 5'-diphospho)-2-C-methyl-D-erythritol. 2-C-Methyl-D-erythritol 4-phosphate + CTP <=> 4-(Cytidine 5'-diphospho)-2-C-methyl-D-erythritol + Diphosphate (R05633, EC 2.7.7.60). Catalysed by 2-C-methyl-D-erythritol 4-phosphate cytidylyltransferase: L2BAMS3_00481.
4. 4-(Cytidine 5'-diphospho)-2-C-methyl-D-erythritol <=> 2-Phospho-4-(cytidine 5'-diphospho)-2-C-methyl-D-erythritol. 4-(Cytidine 5'-diphospho)-2-C-methyl-D-erythritol + ATP <=> 2-Phospho-4-(cytidine 5'-diphospho)-2-C-methyl-D-erythritol + ADP (R05634, EC 2.7.1.148). Catalysed by 4-diphosphocytidyl-2-C-methyl-D-erythritol kinase: L2BAMS3_00853.
5. 2-Phospho-4-(cytidine 5'-diphospho)-2-C-methyl-D-erythritol <=> 2-C-Methyl-D-erythritol 2,4-cyclodiphosphate. 2-Phospho-4-(cytidine 5'-diphospho)-2-C-methyl-D-erythritol <=> 2-C-Methyl-D-erythritol 2,4-cyclodiphosphate + CMP (R05637, EC 4.6.1.12). Catalysed by 2-C-methyl-D-erythritol 2,4-cyclodiphosphate synthase: L2BAMS3_00452.
6. 2-C-Methyl-D-erythritol 2,4-cyclodiphosphate <=> 1-Hydroxy-2-methyl-2-butenyl 4-diphosphate. 2-C-Methyl-D-erythritol 2,4-cyclodiphosphate + 2 Reduced ferredoxin <=> 1-Hydroxy-2-methyl-2-butenyl 4-diphosphate + H2O + 2 Oxidized ferredoxin (R08689, EC 1.17.7.1). Catalysed by (E)-4-hydroxy-3-methylbut-2-enyl-diphosphate synthase: L2BAMS3_00059. Alternatively: 1-Hydroxy-2-methyl-2-butenyl 4-diphosphate + H2O + Oxidized flavodoxin <=> 2-C-Methyl-D-erythritol 2,4-cyclodiphosphate + Reduced flavodoxin (R10859, EC 1.17.7.3). Catalysed by (E)-4-hydroxy-3-methylbut-2-enyl-diphosphate synthase: L2BAMS3_00059.
7. 1-Hydroxy-2-methyl-2-butenyl 4-diphosphate <=> Isopentenyl diphosphate. 1-Hydroxy-2-methyl-2-butenyl 4-diphosphate + 2 Reduced ferredoxin + 2 H+ <=> Isopentenyl diphosphate + 2 Oxidized ferredoxin + H2O (R05884, EC 1.17.7.4). Catalysed by 4-hydroxy-3-methylbut-2-en-1-yl diphosphate reductase: L2BAMS3_00916.
8. Isopentenyl diphosphate <=> Dimethylallyl diphosphate. Reaction R01123.

Reaction sequence 7:
1. D-Fructose 6-phosphate <=> D-Glucosamine 6-phosphate. Reaction R00768 (L2BAMS3_00868), as in step 1 of reaction sequence 3.
2. D-Glucosamine 6-phosphate <=> alpha-D-Glucosamine 1-phosphate. Reaction R02060 (L2BAMS3_00867), as in step 2 of reaction sequence 3.
3. alpha-D-Glucosamine 1-phosphate <=> N-Acetyl-alpha-D-glucosamine 1-phosphate. Reaction R05332 (L2BAMS3_00659), as in step 3 of reaction sequence 3.
4. N-Acetyl-alpha-D-glucosamine 1-phosphate <=> UDP-N-acetyl-alpha-D-glucosamine. Reaction R00416 (L2BAMS3_00755), as in step 4 of reaction sequence 3.
5. UDP-N-acetyl-alpha-D-glucosamine <=> UDP-N-acetyl-3-(1-carboxyvinyl)-D-glucosamine. Phosphoenolpyruvate + UDP-N-acetyl-alpha-D-glucosamine <=> UDP-N-acetyl-3-(1-carboxyvinyl)-D-glucosamine + Orthophosphate (R00660, EC 2.5.1.7). Catalysed by UDP-N-acetylglucosamine 1-carboxyvinyltransferase: L2BAMS3_00474.
6. UDP-N-acetyl-3-(1-carboxyvinyl)-D-glucosamine <=> UDP-N-acetylmuramate. UDP-N-acetylmuramate + NAD+ <=> UDP-N-acetyl-3-(1-carboxyvinyl)-D-glucosamine + NADH + H+ (R03191, EC 1.3.1.98). Catalysed by UDP-N-acetylmuramate dehydrogenase: L2BAMS3_00884. Alternatively: UDP-N-acetylmuramate + NADP+ <=> UDP-N-acetyl-3-(1-carboxyvinyl)-D-glucosamine + NADPH + H+ (R03192, EC 1.3.1.98). Catalysed by UDP-N-acetylmuramate dehydrogenase: L2BAMS3_00884.

Reaction sequence 8 (genes listed for only part of it):
1. L-Aspartate <=> 4-Phospho-L-aspartate. ATP + L-Aspartate <=> ADP + 4-Phospho-L-aspartate (R00480, EC 2.7.2.4). Catalysed by aspartate kinase: L2BAMS3_00375.
2. 4-Phospho-L-aspartate <=> L-Aspartate 4-semialdehyde. L-Aspartate 4-semialdehyde + Orthophosphate + NADP+ <=> 4-Phospho-L-aspartate + NADPH + H+ (R02291, EC 1.2.1.11). Catalysed by aspartate-semialdehyde dehydrogenase: L2BAMS3_00376.
3. L-Aspartate 4-semialdehyde <=> (2S,4S)-4-Hydroxy-2,3,4,5-tetrahydrodipicolinate. L-Aspartate 4-semialdehyde + Pyruvate <=> (2S,4S)-4-Hydroxy-2,3,4,5-tetrahydrodipicolinate + H2O (R10147, EC 4.3.3.7). Catalysed by 4-hydroxy-tetrahydrodipicolinate synthase: L2BAMS3_00374.
4. (2S,4S)-4-Hydroxy-2,3,4,5-tetrahydrodipicolinate <=> 2,3,4,5-Tetrahydrodipicolinate. Reaction R04198 or R04199.
5. 2,3,4,5-Tetrahydrodipicolinate <=> LL-2,6-Diaminoheptanedioate. LL-2,6-Diaminoheptanedioate + 2-Oxoglutarate <=> 2,3,4,5-Tetrahydrodipicolinate + L-Glutamate + H2O (R07613, EC 2.6.1.83). Catalysed by LL-diaminopimelate aminotransferase: L2BAMS3_00404.
6. LL-2,6-Diaminoheptanedioate <=> meso-2,6-Diaminoheptanedioate. Reaction R02735.
7. meso-2,6-Diaminoheptanedioate <=> L-Lysine. Reaction R00451.

Reaction sequence 9 (genes listed for only part of it):
1. UMP <=> UDP. Reaction R00158.
2. UDP <=> UTP. ATP + UDP <=> ADP + UTP (R00156, EC 2.7.4.6). Catalysed by nucleoside-diphosphate kinase: L2BAMS3_00525.
3. UTP <=> CTP. ATP + UTP + Ammonia <=> ADP + Orthophosphate + CTP (R00571, EC 6.3.4.2). Catalysed by CTP synthase: L2BAMS3_00184. Alternatively: ATP + UTP + L-Glutamine + H2O <=> ADP + Orthophosphate + CTP + L-Glutamate (R00573, EC 6.3.4.2). Catalysed by CTP synthase: L2BAMS3_00184.
4. CTP <=> CDP. ATP + CDP <=> ADP + CTP (R00570, EC 2.7.4.6). Catalysed by nucleoside-diphosphate kinase: L2BAMS3_00525.

Reaction sequence 10 (genes listed for only part of it):
1. ADP <=> dADP. Reaction R02017.
2. dADP <=> dATP. ATP + dADP <=> ADP + dATP (R01137, EC 2.7.4.6). Catalysed by nucleoside-diphosphate kinase: L2BAMS3_00525.
3. New starting compound: GDP <=> dGDP. Reaction R02019.
4. dGDP <=> dGTP. ATP + dGDP <=> ADP + dGTP (R01857, EC 2.7.4.6). Catalysed by nucleoside-diphosphate kinase: L2BAMS3_00525.
5. New starting compound: CDP <=> dCDP. Reaction R02024.
6. dCDP <=> dCTP. ATP + dCDP <=> ADP + dCTP (R02326, EC 2.7.4.6). Catalysed by nucleoside-diphosphate kinase: L2BAMS3_00525.
7. New starting compound: UDP <=> dUDP. Reaction R02018.
8. dUDP <=> dUTP. ATP + dUDP <=> ADP + dUTP (R02331, EC 2.7.4.6). Catalysed by nucleoside-diphosphate kinase: L2BAMS3_00525.

Reaction sequence 11:
1. Dimethylallyl diphosphate + Isopentenyl diphosphate <=> Geranyl diphosphate. Dimethylallyl diphosphate + Isopentenyl diphosphate <=> Diphosphate + Geranyl diphosphate (R01658, EC 2.5.1.1). Catalysed by geranylgeranyl diphosphate synthase, type II: L2BAMS3_00658.
2. Geranyl diphosphate + Isopentenyl diphosphate <=> trans,trans-Farnesyl diphosphate. Geranyl diphosphate + Isopentenyl diphosphate <=> Diphosphate + trans,trans-Farnesyl diphosphate (R02003, EC 2.5.1.10). Catalysed by geranylgeranyl diphosphate synthase, type II: L2BAMS3_00658.
3. trans,trans-Farnesyl diphosphate + Isopentenyl diphosphate <=> Geranylgeranyl diphosphate. trans,trans-Farnesyl diphosphate + Isopentenyl diphosphate <=> Diphosphate + Geranylgeranyl diphosphate (R02061, EC 2.5.1.29). Catalysed by geranylgeranyl diphosphate synthase, type II: L2BAMS3_00658.

Reaction sequence 12 (genes listed for only part of it):
1. IMP <=> Xanthosine 5'-phosphate. Reaction R01130.
2. Xanthosine 5'-phosphate <=> GMP. Reaction R01230 or R01231.
3. GMP <=> GDP. ATP + GMP <=> ADP + GDP (R00332, EC 2.7.4.8). Catalysed by guanylate kinase: L2BAMS3_00032.
4. GDP <=> GTP. ATP + GDP <=> ADP + GTP (R00330, EC 2.7.4.6). Catalysed by nucleoside-diphosphate kinase: L2BAMS3_00525.

Reaction sequence 13 (genes listed for only part of it):
1. sn-Glycerol 3-phosphate <=> 1-Acyl-sn-glycerol 3-phosphate. sn-Glycerol 3-phosphate + Acyl-CoA <=> 1-Acyl-sn-glycerol 3-phosphate + CoA (R00851, EC 2.3.1.15). Catalysed by glycerol-3-phosphate O-acyltransferase: L2BAMS3_00857.
2. 1-Acyl-sn-glycerol 3-phosphate <=> Phosphatidate. Phosphatidate + CoA <=> 1-Acyl-sn-glycerol 3-phosphate + Acyl-CoA (R02241, EC 2.3.1.51). Catalysed by 1-acyl-sn-glycerol-3-phosphate acyltransferase: L2BAMS3_00472, L2BAMS3_00823.
3. Phosphatidate <=> 1,2-Diacyl-sn-glycerol. Reaction R02239.
4. 1,2-Diacyl-sn-glycerol <=> Triacylglycerol. Reaction R02251.

Further reactions:
- (3R)-3-Hydroxybutanoyl-[acyl-carrier protein] <=> But-2-enoyl-[acyl-carrier protein]. (3R)-3-Hydroxybutanoyl-[acyl-carrier protein] <=> But-2-enoyl-[acyl-carrier protein] + H2O (R04428, EC 4.2.1.59). Catalysed by 3-hydroxyacyl-[acyl-carrier-protein] dehydratase: L2BAMS3_00558.
- (3R)-3-Hydroxyhexanoyl-[acyl-carrier protein] <=> trans-Hex-2-enoyl-[acp]. (3R)-3-Hydroxyhexanoyl-[acyl-carrier protein] <=> trans-Hex-2-enoyl-[acp] + H2O (R04954, EC 4.2.1.59). Catalysed by 3-hydroxyacyl-[acyl-carrier-protein] dehydratase: L2BAMS3_00558.
- (3R)-3-Hydroxyoctanoyl-[acyl-carrier protein] <=> trans-Oct-2-enoyl-[acp]. (3R)-3-Hydroxyoctanoyl-[acyl-carrier protein] <=> trans-Oct-2-enoyl-[acp] + H2O (R04537, EC 4.2.1.59). Catalysed by 3-hydroxyacyl-[acyl-carrier-protein] dehydratase: L2BAMS3_00558.
- (3R)-3-Hydroxydecanoyl-[acyl-carrier protein] <=> trans-Dec-2-enoyl-[acp]. (3R)-3-Hydroxydecanoyl-[acyl-carrier protein] <=> trans-Dec-2-enoyl-[acp] + H2O (R04535, EC 4.2.1.59). Catalysed by 3-hydroxyacyl-[acyl-carrier-protein] dehydratase: L2BAMS3_00558.
- (3R)-3-Hydroxydodecanoyl-[acyl-carrier protein] <=> trans-Dodec-2-enoyl-[acp]. (3R)-3-Hydroxydodecanoyl-[acyl-carrier protein] <=> trans-Dodec-2-enoyl-[acp] + H2O (R04965, EC 4.2.1.59). Catalysed by 3-hydroxyacyl-[acyl-carrier-protein] dehydratase: L2BAMS3_00558.
- (3R)-3-Hydroxytetradecanoyl-[acyl-carrier protein] <=> trans-Tetradec-2-enoyl-[acp]. (3R)-3-Hydroxytetradecanoyl-[acyl-carrier protein] <=> trans-Tetradec-2-enoyl-[acp] + H2O (R04568, EC 4.2.1.59). Catalysed by 3-hydroxyacyl-[acyl-carrier-protein] dehydratase: L2BAMS3_00558.
- (3R)-3-Hydroxypalmitoyl-[acyl-carrier protein] <=> trans-Hexadec-2-enoyl-[acp]. (3R)-3-Hydroxypalmitoyl-[acyl-carrier protein] <=> trans-Hexadec-2-enoyl-[acp] + H2O (R04544, EC 4.2.1.59). Catalysed by 3-hydroxyacyl-[acyl-carrier-protein] dehydratase: L2BAMS3_00558.
- Acetyl-CoA <=> Malonyl-CoA. ATP + Acetyl-CoA + HCO3- <=> ADP + Orthophosphate + Malonyl-CoA (R00742, EC 6.4.1.2). Catalysed by acetyl-CoA carboxylase, biotin carboxylase subunit: L2BAMS3_00126; acetyl-CoA carboxylase biotin carboxyl carrier protein: L2BAMS3_00125.
- Succinate <=> Fumarate. Quinone + Succinate <=> Hydroquinone + Fumarate (R02164, EC 1.3.5.1). Catalysed by succinate dehydrogenase flavoprotein subunit: L2BAMS3_00619; succinate dehydrogenase cytochrome b subunit: L2BAMS3_00620.
- Malonyl-CoA + Acyl-carrier protein <=> Malonyl-[acyl-carrier protein]. Malonyl-CoA + Acyl-carrier protein <=> CoA + Malonyl-[acyl-carrier protein] (R01626, EC 2.3.1.39). Catalysed by [acyl-carrier-protein] S-malonyltransferase: L2BAMS3_00243.
- Oxaloacetate <=> (S)-Malate. (S)-Malate + NAD+ <=> Oxaloacetate + NADH + H+ (R00342, EC 1.1.1.37). Catalysed by malate dehydrogenase: L2BAMS3_00389.
- 3-Phospho-D-glyceroyl phosphate <=> D-Glyceraldehyde 3-phosphate. D-Glyceraldehyde 3-phosphate + Orthophosphate + NAD+ <=> 3-Phospho-D-glyceroyl phosphate + NADH + H+ (R01061, EC 1.2.1.12). Catalysed by glyceraldehyde 3-phosphate dehydrogenase (phosphorylating): L2BAMS3_00531.
- D-Glyceraldehyde 3-phosphate + Glycerone phosphate <=> D-Fructose 1,6-bisphosphate. D-Fructose 1,6-bisphosphate <=> Glycerone phosphate + D-Glyceraldehyde 3-phosphate (R01068, EC 4.1.2.13). Catalysed by fructose-bisphosphate aldolase, class I: L2BAMS3_00218.
- D-Erythrose 4-phosphate + Glycerone phosphate <=> Sedoheptulose 1,7-bisphosphate. Sedoheptulose 1,7-bisphosphate <=> Glycerone phosphate + D-Erythrose 4-phosphate (R01829, EC 4.1.2.13). Catalysed by fructose-bisphosphate aldolase, class I: L2BAMS3_00218.
- 7,8-Dihydroneopterin <=> 6-(Hydroxymethyl)-7,8-dihydropterin. 7,8-Dihydroneopterin <=> Glycolaldehyde + 6-(Hydroxymethyl)-7,8-dihydropterin (R03504, EC 4.1.2.25). Catalysed by 7,8-dihydroneopterin aldolase/epimerase/oxygenase: L2BAMS3_00644.
- 5'-Methylthioadenosine <=> S-Methyl-5-thio-D-ribose 1-phosphate. 5'-Methylthioadenosine + Orthophosphate <=> Adenine + S-Methyl-5-thio-D-ribose 1-phosphate (R01402, EC 2.4.2.28). Catalysed by purine-nucleoside/S-methyl-5'-thioadenosine phosphorylase / adenosine deaminase: L2BAMS3_00058.
- trans-Anhydromevalonate 5-phosphate <=> Isopentenyl phosphate. trans-Anhydromevalonate 5-phosphate <=> Isopentenyl phosphate + CO2 (R12895, EC 4.1.1.126). Catalysed by flavin prenyltransferase: L2BAMS3_00223.
- D-Fructose 6-phosphate <=> D-Fructose 1,6-bisphosphate. ATP + D-Fructose 6-phosphate <=> ADP + D-Fructose 1,6-bisphosphate (R00756, EC 2.7.1.11). Catalysed by 6-phosphofructokinase 1: L2BAMS3_00206.
- 2-Phospho-D-glycerate <=> Phosphoenolpyruvate. 2-Phospho-D-glycerate <=> Phosphoenolpyruvate + H2O (R00658, EC 4.2.1.11). Catalysed by enolase 1/2/3: L2BAMS3_00614.
- Glycine <=> L-Serine. 5,10-Methylenetetrahydrofolate + Glycine + H2O <=> Tetrahydrofolate + L-Serine (R00945, EC 2.1.2.1). Catalysed by glycine hydroxymethyltransferase: L2BAMS3_00450.

This pathway is Metabolic pathways - Chlamydia trachomatis L2b/Ams3.
KEGG pathway ctlm01100
Class: Pathway map
